Methane metabolism in Limosilactobacillus vaginalis
Subsystem of Limosilactobacillus_vaginalis_MAG_01__testmultiplegenomes.RAST.fbamodel (TheMEMOLab/SalmonMicrobialGenomeAtlas_SMGA), a genome-scale metabolic model of Limosilactobacillus vaginalis. It holds 3 reactions and 1 gene.
The model file names no subsystems; reactions are grouped by the subsystem or pathway that their identifiers have in BiGG, VMH, KEGG or MetaCyc, so a group may be only a fragment of its pathway.

reaction | equation | compartment | EC | gene rule | PMID
rxn00545_c0: ATP:D-fructose-6-phosphate 1-phosphotransferase | ATP + D-fructose-6-phosphate → D-fructose-1,6-bisphosphate + ADP + H+ | cytosol_0 | 2.7.1.11 | unknown gene | -
rxn00786_c0: D fructose 1 6 bisphosphate D glyceraldehyde 3 phosphate lyase glycerone phosphate forming | D-fructose-1,6-bisphosphate ⇌ Glycerone-phosphate + Glyceraldehyde3-phosphate | cytosol_0 | 4.1.2.13 | Limosilactobacillus_vaginalis_MAG_01__testmultiplegenomes.RAST.CDS.960 | -
rxn04791_c0: S-(hydroxymethyl)glutathione synthase | GSH + Formaldehyde ⇌ S-(Hydroxymethyl)glutathione | cytosol_0 | 4.4.1.22 | unknown gene | -